Pathway: Nucleotide metabolism - Streptomyces tanashiensis
KEGG pathway staa01232
Organism: Streptomyces tanashiensis (Prokaryotes > Bacteria > Actinomycetota > Streptomyces)
Derived from the reference map by orthology, which does not show that the pathway is active here.
Class: Pathway map

[Deoxyribonucleotide biosynthesis, ADP/GDP/CDP/UDP => dATP/dGTP/dCTP/dUTP (module M00053, complete in this genome)]
Step 1: ADP => dADP. dADP + Thioredoxin disulfide + H2O <=> Thioredoxin + ADP (R02017, EC 1.17.4.1). Catalysed by ribonucleoside-diphosphate reductase alpha chain: LDH80_11270, LDH80_14060; ribonucleoside-diphosphate reductase beta chain: LDH80_14065.
Step 2: dADP <=> dATP. ATP + dADP <=> ADP + dATP (R01137, EC 2.7.4.6). Catalysed by nucleoside-diphosphate kinase: ndk (LDH80_26235).
Step 3: New starting compound: GDP => dGDP. dGDP + Thioredoxin disulfide + H2O <=> GDP + Thioredoxin (R02019, EC 1.17.4.1). Catalysed by ribonucleoside-diphosphate reductase alpha chain: LDH80_11270, LDH80_14060; ribonucleoside-diphosphate reductase beta chain: LDH80_14065.
Step 4: dGDP <=> dGTP. ATP + dGDP <=> ADP + dGTP (R01857, EC 2.7.4.6). Catalysed by nucleoside-diphosphate kinase: ndk.
Step 5: New starting compound: CDP => dCDP. dCDP + Thioredoxin disulfide + H2O <=> Thioredoxin + CDP (R02024, EC 1.17.4.1). Catalysed by ribonucleoside-diphosphate reductase alpha chain: LDH80_11270, LDH80_14060; ribonucleoside-diphosphate reductase beta chain: LDH80_14065.
Step 6: dCDP <=> dCTP. ATP + dCDP <=> ADP + dCTP (R02326, EC 2.7.4.6). Catalysed by nucleoside-diphosphate kinase: ndk.
Step 7: New starting compound: UDP <=> dUDP. dUDP + Thioredoxin disulfide + H2O <=> Thioredoxin + UDP (R02018, EC 1.17.4.1). Catalysed by ribonucleoside-diphosphate reductase alpha chain: LDH80_11270, LDH80_14060; ribonucleoside-diphosphate reductase beta chain: LDH80_14065.
Step 8: dUDP <=> dUTP. ATP + dUDP <=> ADP + dUTP (R02331, EC 2.7.4.6). Catalysed by nucleoside-diphosphate kinase: ndk.

[Pyrimidine deoxyribonucleotide biosynthesis, UDP => dTTP (module M00938, complete in this genome)]
Step 1: UDP <=> dUDP. Reaction R02018 (LDH80_11270, LDH80_14060, LDH80_14065), as in step 7 of module M00053.
Step 2: dUDP <=> dUTP. Reaction R02331 (ndk), as in step 8 of module M00053.
Step 3: dUTP => dUMP. dUTP + H2O <=> dUMP + Diphosphate (R02100, EC 3.6.1.23). Catalysed by dUTP diphosphatase: dut (LDH80_10970).
Step 4: dUMP => dTMP. dUMP + 5,10-Methylenetetrahydrofolate <=> Dihydrofolate + dTMP (R02101, EC 2.1.1.45). Catalysed by thymidylate synthase: LDH80_04040.
Step 5: dTMP => dTDP. ATP + dTMP <=> ADP + dTDP (R02094, EC 2.7.4.9). Catalysed by dTMP kinase: tmk (LDH80_21970).
Step 6: dTDP <=> dTTP. ATP + dTDP <=> ADP + dTTP (R02093, EC 2.7.4.6). Catalysed by nucleoside-diphosphate kinase: ndk.

[Guanine ribonucleotide biosynthesis, IMP => GDP,GTP (module M00050, complete in this genome)]
Step 1: IMP => Xanthosine 5'-phosphate. IMP + NAD+ + H2O <=> Xanthosine 5'-phosphate + NADH + H+ (R01130, EC 1.1.1.205). Catalysed by IMP dehydrogenase: LDH80_01925, LDH80_16290, guaB (LDH80_16295).
Step 2: Xanthosine 5'-phosphate => GMP. ATP + Xanthosine 5'-phosphate + Ammonia <=> AMP + Diphosphate + GMP (R01230, EC 6.3.5.2). Catalysed by GMP synthase (glutamine-hydrolysing): guaA (LDH80_16240). Alternatively: ATP + Xanthosine 5'-phosphate + L-Glutamine + H2O <=> AMP + Diphosphate + GMP + L-Glutamate (R01231, EC 6.3.5.2). Catalysed by GMP synthase (glutamine-hydrolysing): guaA.
Step 3: GMP <=> GDP. ATP + GMP <=> ADP + GDP (R00332, EC 2.7.4.8). Catalysed by guanylate kinase: gmk (LDH80_32175).
Step 4: GDP <=> GTP. ATP + GDP <=> ADP + GTP (R00330, EC 2.7.4.6). Catalysed by nucleoside-diphosphate kinase: ndk.

[Pyrimidine ribonucleotide biosynthesis, UMP => UDP/UTP,CDP/CTP (module M00052, complete in this genome)]
Step 1: UMP <=> UDP. ATP + UMP <=> ADP + UDP (R00158, EC 2.7.4.22). Catalysed by uridylate kinase: pyrH (LDH80_12155).
Step 2: UDP <=> UTP. ATP + UDP <=> ADP + UTP (R00156, EC 2.7.4.6). Catalysed by nucleoside-diphosphate kinase: ndk.
Step 3: UTP => CTP. ATP + UTP + Ammonia <=> ADP + Orthophosphate + CTP (R00571, EC 6.3.4.2). Catalysed by CTP synthase: LDH80_30460. Alternatively: ATP + UTP + L-Glutamine + H2O <=> ADP + Orthophosphate + CTP + L-Glutamate (R00573, EC 6.3.4.2). Catalysed by CTP synthase: LDH80_30460.
Step 4: CTP <=> CDP. ATP + CDP <=> ADP + CTP (R00570, EC 2.7.4.6). Catalysed by nucleoside-diphosphate kinase: ndk.

[Adenine ribonucleotide degradation, AMP => Urate (module M00958, complete in this genome)]
Step 1: AMP => IMP. Reaction R00181. No gene is listed for this step.
Step 2: IMP => Inosine. IMP + H2O <=> Inosine + Orthophosphate (R01126, EC 3.1.3.5). Catalysed by 5'-nucleotidase: LDH80_18860; 5'-nucleotidase: LDH80_25260; 5'/3'-nucleotidase: LDH80_13715.
Step 3: From the substrate of step 1: AMP => Adenosine. AMP + H2O <=> Adenosine + Orthophosphate (R00183, EC 3.1.3.5). Catalysed by 5'-nucleotidase: LDH80_18860; 5'-nucleotidase: LDH80_25260; 5'/3'-nucleotidase: LDH80_13715.
Step 4: Adenosine => Inosine. Adenosine + H2O <=> Inosine + Ammonia (R01560, EC 3.5.4.4). Catalysed by adenosine deaminase: LDH80_08410, LDH80_15725, LDH80_16885; purine-nucleoside/S-methyl-5'-thioadenosine phosphorylase / adenosine deaminase: pgeF (LDH80_28850).
Step 5: Inosine <=> Hypoxanthine. Inosine + Orthophosphate <=> Hypoxanthine + alpha-D-Ribose 1-phosphate (R01863, EC 2.4.2.1). Catalysed by purine-nucleoside phosphorylase: LDH80_15635; purine-nucleoside/S-methyl-5'-thioadenosine phosphorylase / adenosine deaminase: pgeF; purine/pyrimidine-nucleoside phosphorylase: LDH80_05520.
Step 6: Hypoxanthine => Xanthine. Hypoxanthine + NAD+ + H2O <=> Xanthine + NADH + H+ (R01768, EC 1.17.1.4). Catalysed by xanthine dehydrogenase small subunit: LDH80_36195; xanthine dehydrogenase large subunit: xdhB (LDH80_36190).
Step 7: Xanthine => Urate. Xanthine + NAD+ + H2O <=> Urate + NADH + H+ (R02103, EC 1.17.1.4). Catalysed by xanthine dehydrogenase small subunit: LDH80_36195; xanthine dehydrogenase large subunit: xdhB.

[Adenine ribonucleotide biosynthesis, IMP => ADP,ATP (module M00049, complete in this genome)]
Step 1: IMP => N6-(1,2-Dicarboxyethyl)-AMP. GTP + IMP + L-Aspartate <=> GDP + Orthophosphate + N6-(1,2-Dicarboxyethyl)-AMP (R01135, EC 6.3.4.4). Catalysed by adenylosuccinate synthase: LDH80_21475.
Step 2: N6-(1,2-Dicarboxyethyl)-AMP => AMP. N6-(1,2-Dicarboxyethyl)-AMP <=> Fumarate + AMP (R01083, EC 4.3.2.2). Catalysed by adenylosuccinate lyase: purB (LDH80_33235).
Step 3: AMP <=> ADP. ATP + AMP <=> 2 ADP (R00127, EC 2.7.4.3). Catalysed by adenylate kinase: LDH80_16560.
Step 4: ADP <=> ATP. ATP + NDP <=> ADP + Nucleoside triphosphate (R00331, EC 2.7.4.6). Catalysed by nucleoside-diphosphate kinase: ndk.

[Guanine ribonucleotide degradation, GMP => Urate (module M00959, partly present)]
Step 1: GMP => Guanosine. GMP + H2O <=> Guanosine + Orthophosphate (R01227, EC 3.1.3.5). Catalysed by 5'-nucleotidase: LDH80_18860; 5'-nucleotidase: LDH80_25260; 5'/3'-nucleotidase: LDH80_13715.
Step 2: Guanosine <=> Guanine. Guanosine + Orthophosphate <=> Guanine + alpha-D-Ribose 1-phosphate (R02147, EC 2.4.2.1). Catalysed by purine-nucleoside phosphorylase: LDH80_15635; purine-nucleoside/S-methyl-5'-thioadenosine phosphorylase / adenosine deaminase: pgeF; purine/pyrimidine-nucleoside phosphorylase: LDH80_05520.
Step 3: Guanine => Xanthine. Reaction R01676. No gene is listed for this step.
Step 4: Xanthine => Urate. Reaction R02103 (LDH80_36195, xdhB), as in step 7 of module M00958.

[Further reactions]
  Adenine <=> AMP. AMP + Diphosphate <=> Adenine + 5-Phospho-alpha-D-ribose 1-diphosphate (R00190, EC 2.4.2.7). Catalysed by adenine phosphoribosyltransferase: LDH80_32000.
  Adenine => Hypoxanthine. Adenine + H2O <=> Hypoxanthine + Ammonia (R01244, EC 3.5.4.2). Catalysed by adenine deaminase: LDH80_26565.
  Hypoxanthine => IMP. IMP + Diphosphate <=> Hypoxanthine + 5-Phospho-alpha-D-ribose 1-diphosphate (R01132, EC 2.4.2.8). Catalysed by hypoxanthine phosphoribosyltransferase: hpt (LDH80_22265).
  GMP => IMP. IMP + Ammonia + NADP+ <=> GMP + NADPH + H+ (R01134, EC 1.7.1.7). Catalysed by GMP reductase: LDH80_32235.
  dGTP => Deoxyguanosine. dGTP + H2O <=> Deoxyguanosine + Triphosphate (R01856, EC 3.1.5.1). Catalysed by dGTPase: LDH80_26920.
  dGMP => Deoxyguanosine. dGMP + H2O <=> Deoxyguanosine + Orthophosphate (R01968, EC 3.1.3.5). Catalysed by 5'-nucleotidase: LDH80_18860; 5'-nucleotidase: LDH80_25260; 5'/3'-nucleotidase: LDH80_13715.
  Deoxyguanosine <=> Guanine. Deoxyguanosine + Orthophosphate <=> Guanine + 2-Deoxy-D-ribose 1-phosphate (R01969, EC 2.4.2.1). Catalysed by purine-nucleoside phosphorylase: LDH80_15635.
  Guanine => GMP. GMP + Diphosphate <=> Guanine + 5-Phospho-alpha-D-ribose 1-diphosphate (R01229, EC 2.4.2.8). Catalysed by hypoxanthine phosphoribosyltransferase: hpt.
  dGMP <=> dGDP. ATP + dGMP <=> ADP + dGDP (R02090, EC 2.7.4.8). Catalysed by guanylate kinase: gmk.
  Cytosine => Uracil. Cytosine + H2O <=> Uracil + Ammonia (R00974, EC 3.5.4.1). Catalysed by cytosine/creatinine deaminase: LDH80_16940; cytosine/creatinine deaminase: LDH80_22870.
  Uracil => UMP. UMP + Diphosphate <=> Uracil + 5-Phospho-alpha-D-ribose 1-diphosphate (R00966, EC 2.4.2.9). Catalysed by uracil phosphoribosyltransferase: upp (LDH80_19620); pyrimidine operon attenuation protein / uracil phosphoribosyltransferase: pyrR (LDH80_32130).
  UMP => Uridine. UMP + H2O <=> Uridine + Orthophosphate (R00963, EC 3.1.3.5). Catalysed by 5'-nucleotidase: LDH80_18860; 5'-nucleotidase: LDH80_25260; 5'/3'-nucleotidase: LDH80_13715.
  Uridine => UMP. ATP + Uridine <=> ADP + UMP (R00964, EC 2.7.1.48). Catalysed by uridine kinase: LDH80_15685.
  Uridine => UMP. GTP + Uridine <=> GDP + UMP (R00968, EC 2.7.1.48). Catalysed by uridine kinase: LDH80_15685.
  Uridine => Uracil. Uridine + H2O <=> Uracil + D-Ribose (R01080, EC 3.2.2.3). Catalysed by inosine/uridine nucleosidase: LDH80_36210.
  Uridine <=> Uracil. Uridine + Orthophosphate <=> Uracil + alpha-D-Ribose 1-phosphate (R01876, EC 2.4.2.2). Catalysed by purine/pyrimidine-nucleoside phosphorylase: LDH80_05520.
  CMP => Cytidine. CMP + H2O <=> Cytidine + Orthophosphate (R00511, EC 3.1.3.5). Catalysed by 5'-nucleotidase: LDH80_18860; 5'-nucleotidase: LDH80_25260; 5'/3'-nucleotidase: LDH80_13715.
  Cytidine => CMP. ATP + Cytidine <=> ADP + CMP (R00513, EC 2.7.1.48). Catalysed by uridine kinase: LDH80_15685.
  CMP <=> CDP. ATP + CMP <=> ADP + CDP (R00512, EC 2.7.4.25). Catalysed by CMP/dCMP kinase: cmk (LDH80_30555).
  Cytidine => CMP. GTP + Cytidine <=> GDP + CMP (R00517, EC 2.7.1.48). Catalysed by uridine kinase: LDH80_15685.
  Cytidine => Uridine. Cytidine + H2O <=> Uridine + Ammonia (R01878, EC 3.5.4.5). Catalysed by cytidine deaminase: LDH80_15775, LDH80_33300.
  Cytidine <=> Cytosine. Cytidine + Orthophosphate <=> Cytosine + alpha-D-Ribose 1-phosphate (R02296, EC 2.4.2.2). Catalysed by purine/pyrimidine-nucleoside phosphorylase: LDH80_05520.
  dUMP => dUDP. ATP + dUMP <=> ADP + dUDP (R02098, EC 2.7.4.9). Catalysed by dTMP kinase: tmk.
  dUMP => Deoxyuridine. dUMP + H2O <=> Deoxyuridine + Orthophosphate (R02102, EC 3.1.3.5). Catalysed by 5'-nucleotidase: LDH80_18860; 5'-nucleotidase: LDH80_25260; 5'/3'-nucleotidase: LDH80_13715.
  Deoxyuridine => dUMP. ATP + Deoxyuridine <=> ADP + dUMP (R02099, EC 2.7.1.21). Catalysed by thymidine kinase: LDH80_11080.
  dCMP => Deoxycytidine. dCMP + H2O <=> Deoxycytidine + Orthophosphate (R01664, EC 3.1.3.5). Catalysed by 5'-nucleotidase: LDH80_18860; 5'-nucleotidase: LDH80_25260; 5'/3'-nucleotidase: LDH80_13715.
  dCMP <=> dCDP. ATP + dCMP <=> ADP + dCDP (R01665, EC 2.7.4.25). Catalysed by CMP/dCMP kinase: cmk.
  Deoxycytidine => Deoxyuridine. Deoxycytidine + H2O <=> Deoxyuridine + Ammonia (R02485, EC 3.5.4.5). Catalysed by cytidine deaminase: LDH80_15775, LDH80_33300.
  dCTP => dUTP. dCTP + H2O <=> dUTP + Ammonia (R02325, EC 3.5.4.13). Catalysed by dCTP deaminase: dcd (LDH80_21250).
  dTMP => Thymidine. dTMP + H2O <=> Thymidine + Orthophosphate (R01569, EC 3.1.3.5). Catalysed by 5'-nucleotidase: LDH80_18860; 5'-nucleotidase: LDH80_25260; 5'/3'-nucleotidase: LDH80_13715.
  Thymidine => dTMP. ATP + Thymidine <=> ADP + dTMP (R01567, EC 2.7.1.21). Catalysed by thymidine kinase: LDH80_11080.
  Thymidine <=> Thymine. Thymidine + Orthophosphate <=> Thymine + 2-Deoxy-D-ribose 1-phosphate (R01570, EC 2.4.2.2, 2.4.2.4). Catalysed by thymidine phosphorylase: LDH80_15770; purine/pyrimidine-nucleoside phosphorylase: LDH80_05520.
  dTTP => dTMP. dTTP + H2O <=> dTMP + Diphosphate (R11323, EC 3.6.1.-). Catalysed by nucleoside triphosphate pyrophosphatase: LDH80_15600.
  Inosine => Hypoxanthine. Inosine + H2O <=> Hypoxanthine + D-Ribose (R01770, EC 3.2.2.2). Catalysed by inosine/uridine nucleosidase: LDH80_36210.
  Adenosine <=> AMP. ATP + Adenosine <=> ADP + AMP (R00185, EC 2.7.1.20). Catalysed by adenosine kinase: LDH80_09635, LDH80_18185, LDH80_28460.
  Adenosine <=> Adenine. Adenosine + Orthophosphate <=> Adenine + alpha-D-Ribose 1-phosphate (R01561, EC 2.4.2.1). Catalysed by purine-nucleoside phosphorylase: LDH80_15635; purine-nucleoside/S-methyl-5'-thioadenosine phosphorylase / adenosine deaminase: pgeF; purine/pyrimidine-nucleoside phosphorylase: LDH80_05520.
  Xanthine => Xanthosine 5'-phosphate. Xanthosine 5'-phosphate + Diphosphate <=> Xanthine + 5-Phospho-alpha-D-ribose 1-diphosphate (R02142, EC 2.4.2.8). Catalysed by hypoxanthine phosphoribosyltransferase: hpt.
  Xanthosine 5'-phosphate => Xanthosine. Xanthosine 5'-phosphate + H2O <=> Xanthosine + Orthophosphate (R02719, EC 3.1.3.5). Catalysed by 5'-nucleotidase: LDH80_18860; 5'-nucleotidase: LDH80_25260; 5'/3'-nucleotidase: LDH80_13715.
  Xanthosine <=> Xanthine. Xanthosine + Orthophosphate <=> Xanthine + alpha-D-Ribose 1-phosphate (R02297, EC 2.4.2.1). Catalysed by purine-nucleoside phosphorylase: LDH80_15635; purine/pyrimidine-nucleoside phosphorylase: LDH80_05520.
  UTP => UMP. UTP + H2O <=> UMP + Diphosphate (R00662, EC 3.6.1.-). Catalysed by nucleoside triphosphate pyrophosphatase: LDH80_15600.
  CTP => CMP. CTP + H2O <=> CMP + Diphosphate (R00515, EC 3.6.1.-). Catalysed by nucleoside triphosphate pyrophosphatase: LDH80_15600.
  XTP => Xanthosine 5'-phosphate. XTP + H2O <=> Xanthosine 5'-phosphate + Diphosphate (R02720, EC 3.6.1.66). Catalysed by XTP/dITP diphosphohydrolase: rdgB (LDH80_25050).
  dIDP <=> dITP. ATP + dIDP <=> ADP + dITP (R03530, EC 2.7.4.6). Catalysed by nucleoside-diphosphate kinase: ndk.
  dITP => 2'-Deoxyinosine 5'-phosphate. dITP + H2O <=> 2'-Deoxyinosine 5'-phosphate + Diphosphate (R03531, EC 3.6.1.66). Catalysed by XTP/dITP diphosphohydrolase: rdgB.
  2'-Deoxyinosine 5'-phosphate => Deoxyinosine. 2'-Deoxyinosine 5'-phosphate + H2O <=> Deoxyinosine + Orthophosphate (R12958, EC 3.1.3.5). Catalysed by 5'-nucleotidase: LDH80_18860; 5'-nucleotidase: LDH80_25260; 5'/3'-nucleotidase: LDH80_13715.
  Deoxyinosine <=> Hypoxanthine. Deoxyinosine + Orthophosphate <=> Hypoxanthine + 2-Deoxy-D-ribose 1-phosphate (R02748, EC 2.4.2.1). Catalysed by purine-nucleoside phosphorylase: LDH80_15635.
  IDP <=> ITP. ATP + IDP <=> ADP + ITP (R00722, EC 2.7.4.6). Catalysed by nucleoside-diphosphate kinase: ndk.
  dAMP <=> dADP. ATP + dAMP <=> ADP + dADP (R01547, EC 2.7.4.3). Catalysed by adenylate kinase: LDH80_16560.
  dAMP => Deoxyadenosine. dAMP + H2O <=> Deoxyadenosine + Orthophosphate (R02088, EC 3.1.3.5). Catalysed by 5'-nucleotidase: LDH80_18860; 5'-nucleotidase: LDH80_25260; 5'/3'-nucleotidase: LDH80_13715.
  Deoxyadenosine => Deoxyinosine. Deoxyadenosine + H2O <=> Deoxyinosine + Ammonia (R02556, EC 3.5.4.4). Catalysed by adenosine deaminase: LDH80_08410, LDH80_15725, LDH80_16885.
  Deoxyadenosine <=> Adenine. Deoxyadenosine + Orthophosphate <=> Adenine + 2-Deoxy-D-ribose 1-phosphate (R02557, EC 2.4.2.1). Catalysed by purine-nucleoside phosphorylase: LDH80_15635.

[Modules complete in this genome]
  Adenine ribonucleotide biosynthesis, IMP => ADP,ATP (M00049)
  Guanine ribonucleotide biosynthesis, IMP => GDP,GTP (M00050)
  Pyrimidine ribonucleotide biosynthesis, UMP => UDP/UTP,CDP/CTP (M00052)
  Deoxyribonucleotide biosynthesis, ADP/GDP/CDP/UDP => dATP/dGTP/dCTP/dUTP (M00053)
  Pyrimidine deoxyribonucleotide biosynthesis, UDP => dTTP (M00938)
  Adenine ribonucleotide degradation, AMP => Urate (M00958)
